One subsystem of AGORA2 Lachnospira nov ERR1022391, a genome-scale metabolic model of Lachnospira nov ERR1022391, version 2.01: 7 reactions and 9 genes.
Reactions are grouped by the subsystem they have in other AGORA2 strains.

- D-Fructose 1-phosphate <-> Dihydroxyacetone phosphate + D-Glyceraldehyde in the cytoplasm. D-Fructose 1-Phosphate D-Glyceraldehyde-3-Phosphate-Lyase (EC 4.1.2.13), encoded by ERR1022391.contigs.RAST.CDS.1827.
- L-Rhamnulose 1-phosphate <-> Dihydroxyacetone phosphate + (S)-lactaldehyde in the cytoplasm. Rhamnulose-1-phosphate aldolase (EC 4.1.2.19), encoded by ERR1022391.contigs.RAST.CDS.464.
- GDP-4-dehydro-6-deoxy-alpha-D-mannose(2-) + proton + Nicotinamide adenine dinucleotide phosphate - reduced -> GDP-L-fucose(2-) + Nicotinamide adenine dinucleotide phosphate in the cytoplasm. GDP-L-Fucose Synthase (EC 1.1.1.271), encoded by ERR1022391.contigs.RAST.CDS.1331.
- GDP + proton + D-Mannose 1-phosphate -> GDP-alpha-D-mannose(2-) + hydrogenphosphate in the cytoplasm. Mannose-1-Phosphate Guanylyltransferase (GDP) (EC 2.7.7.22), encoded by ERR1022391.contigs.RAST.CDS.996.
- D-Mannose 6-phosphate <-> D-Fructose 6-phosphate in the cytoplasm. Mannose-6-Phosphate Isomerase (EC 5.3.1.8), encoded by ERR1022391.contigs.RAST.CDS.269 or ERR1022391.contigs.RAST.CDS.1305 or ERR1022391.contigs.RAST.CDS.1330.
- L-Rhamnose <-> L-Rhamnulose in the cytoplasm. L-rhamnose isomerase (EC 5.3.1.14), encoded by ERR1022391.contigs.RAST.CDS.465.
- ATP + L-Rhamnulose -> ADP + proton + L-Rhamnulose 1-phosphate in the cytoplasm. rhamnulokinase (EC 2.7.1.5), encoded by ERR1022391.contigs.RAST.CDS.466.

Subsystem: Fructose and mannose metabolism